One subsystem of Generated by homology with MetaCyc database (JunGeng/Microbiota-D3), a genome-scale metabolic model of Acidaminococcus fermentans DSM 20731: 4 reactions and 6 genes.

- butanoyl-CoA + ETF-Oxidized + H+ <-> crotonyl-CoA + ETF-Reduced in the system. butyryl-CoA dehydrogenase;butanoyl-CoA dehydrogenase (EC 1.3.8.1), encoded by ACFER_RS07520 [WP_012938821.1] or ACFER_RS11860 [WP_012938917.1] or ACFER_RS08065 [WP_012938924.1]. PMID 13130521, 13319294, 13130522, 7601336.
- 4-hydroxybutanoate + acetyl-CoA -> 4-hydroxybutanoyl-CoA + acetate in the system. 4-hydroxybutyrate coenzyme A transferase;4-hydroxybutyrate CoA-transferase, encoded by ACFER_RS09275 [WP_012939150.1].
- acetate + succinyl-CoA <-> acetyl-CoA + succinate in the system. succinyl-CoA:CoA transferase;succinyl-CoA:acetate CoA-transferase;acetyl:succinate CoA-transferase (EC 2.8.3.18), encoded by ACFER_RS09405 [WP_012939175.1].
- acetate + butanoyl-CoA <-> acetyl-CoA + butanoate in the system. acetate CoA-transferase (EC 2.8.3.1, 2.8.3.8), encoded by ACFER_RS00445 [WP_012937480.1].

Genes: ACFER_RS09275, ACFER_RS09405, ACFER_RS07520, ACFER_RS11860, ACFER_RS08065, ACFER_RS00445

Subsystem: succinate fermentation to butanoate